One subsystem of EMBL GEMs Clostridium hylemonae DSM 15053, a genome-scale metabolic model of Clostridium hylemonae DSM 15053: 6 reactions and 4 genes.
The model file names no subsystems; reactions are grouped by the subsystem or pathway that their identifiers have in BiGG, VMH, KEGG or MetaCyc, so a group may be only a fragment of its pathway.

- ATP + Deamino-NAD+ + L-Glutamine + H2O => AMP + L-Glutamate + H+ + NAD+ + Diphosphate in the cytosol. Nicotinate-mononucleotide adenylyltransferase (EC 6.3.5.1), encoded by WP_006442018.1.
- H2O + NMN => Phosphate + N Ribosylnicotinamide C11H15N2O5 in the cytosol. Nicotinamide ribonucleotide phosphohydrolase (EC 3.1.3.5), encoded by WP_006443071.1 or WP_050765454.1.
- Phosphate + N Ribosylnicotinamide C11H15N2O5 <=> H+ + Nicotinamide + Alpha-D-Ribose 1-phosphate in the cytosol. Purine nucleoside phosphorylase (EC 2.4.2.1), encoded by WP_006441610.1.
- H+ + Nicotinate + Alpha-D-Ribose 1-phosphate => Phosphate + Nicotinate D-ribonucleoside in the cytosol. Nucleotide phosphatase (EC 2.4.2.1), encoded by WP_006441610.1.
- ATP + Nicotinate D-ribonucleoside => ADP + H+ + Nicotinate D-ribonucleotide in the cytosol. Nicotinate D-ribonucleotide synthase (ATP) (EC 2.7.1.173), encoded by WP_050765454.1.
- H2O + Nicotinate D-ribonucleotide => Phosphate + Nicotinate D-ribonucleoside in the cytosol. 5'-nucleotidase (EC 3.1.3.5), encoded by WP_006443071.1.

Subsystem: NAD Metabolism